Model Exported from COBRA Toolbox (emilpaulitz/PCM): oxylipin metabolism
Organism: an organism or community that the file does not name
7 reactions and 7 genes.

reaction | equation | compartment | EC | gene rule | PMID
LOX_h_EXP_1: 13-lipoperoxidase | O2, oxygen [chloroplast] + [FA0101] FA 18:3(9Z,12Z,15Z) [chloroplastMembrane] + 0.381259 prot_G00277 [chloroplast] -> [FA0200] FA 18:3;O2 [(9Z,11E,15Z)-(13S)-Hydroperoxyoctadeca-9,11,15-trienoate] [chloroplastMembrane] | several | 1.13.11.12 | ATKyr_1_1G60260 | -
AOS_h: Allene oxide synthase | [FA0200] FA 18:3;O2 [(9Z,11E,15Z)-(13S)-Hydroperoxyoctadeca-9,11,15-trienoate] [chloroplastMembrane] + 0.0252335 prot_G01568 [chloroplast] -> [FA0200] FA 18:4;O [(9Z)-(13S)-12,13-Epoxyoctadeca-9,11,15-trienoate] [chloroplastMembrane] + H2O, water [chloroplast] | several | 4.2.1.92 | ATKyr_1_5G41860 | -
AOX_h_EXP_1: Allene oxide cyclase | [FA0200] FA 18:4;O [(9Z)-(13S)-12,13-Epoxyoctadeca-9,11,15-trienoate] [chloroplastMembrane] + 0.0860222 prot_G00837 [chloroplast] -> [FA0201] FA 18:4;O [(15Z)-12-Oxophyto-10,15-dienoate] [chloroplastMembrane] | several | 5.3.99.6 | ATKyr_1_3G34810 | -
AOX_h_EXP_2: Allene oxide cyclase | [FA0200] FA 18:4;O [(9Z)-(13S)-12,13-Epoxyoctadeca-9,11,15-trienoate] [chloroplastMembrane] + 0.0854074 prot_G00805 [chloroplast] -> [FA0201] FA 18:4;O [(15Z)-12-Oxophyto-10,15-dienoate] [chloroplastMembrane] | several | 5.3.99.6 | ATKyr_1_3G34820 | -
AOX_h_EXP_3: Allene oxide cyclase | [FA0200] FA 18:4;O [(9Z)-(13S)-12,13-Epoxyoctadeca-9,11,15-trienoate] [chloroplastMembrane] + 0.0883037 prot_G00882 [chloroplast] -> [FA0201] FA 18:4;O [(15Z)-12-Oxophyto-10,15-dienoate] [chloroplastMembrane] | several | 5.3.99.6 | ATKyr_1_3G34830 | -
LOX_h_EXP_2: 13-lipoperoxidase | O2, oxygen [chloroplast] + [FA0101] FA 18:3(9Z,12Z,15Z) [chloroplastMembrane] + 0.382361 prot_G00012 [chloroplast] -> [FA0200] FA 18:3;O2 [(9Z,11E,15Z)-(13S)-Hydroperoxyoctadeca-9,11,15-trienoate] [chloroplastMembrane] | several | 1.13.11.12 | ATKyr_1_1G64950 | -
LOX_h_EXP_3: 13-lipoperoxidase | O2, oxygen [chloroplast] + [FA0101] FA 18:3(9Z,12Z,15Z) [chloroplastMembrane] + 0.372209 prot_G00905 [chloroplast] -> [FA0200] FA 18:3;O2 [(9Z,11E,15Z)-(13S)-Hydroperoxyoctadeca-9,11,15-trienoate] [chloroplastMembrane] | several | 1.13.11.12 | ATKyr_1_3G41030 | -